Purine metabolism in an organism or community that the file does not name
Subsystem of Oscillatoria_nigro-viridis_PCC_7112_net_KBase_model (jackmeersman/ComputationalBiologyResearch), a genome-scale metabolic model of an organism or community that the file does not name. It holds 46 reactions and 86 genes.
The model file names no subsystems; reactions are grouped by the subsystem or pathway that their identifiers have in BiGG, VMH, KEGG or MetaCyc, so a group may be only a fragment of its pathway.

reaction | equation | compartment | EC | gene rule | PMID
guanosine 3 5 bisdiphosphate 3 diphosphohydrolase | H2O + Guanosine 3',5'-bis(diphosphate) -> PPi + GDP | cytosol_0 | 3.1.7.2 | kb|g.26006.CDS.6726 or kb|g.26006.CDS.6794 | -
ATP:AMP phosphotransferase | ATP + AMP + H+ <-> 2 ADP | cytosol_0 | 2.7.4.3 | kb|g.26006.CDS.6092 or kb|g.26006.CDS.6804 | -
1-(5-Phospho-D-ribosyl)-5-amino-4-imidazolecarboxylate carboxy-lyase | H+ + 5'-Phosphoribosyl-4-carboxy-5-aminoimidazole -> CO2 + AIR | cytosol_0 | 4.1.1.21 | ((kb|g.26006.CDS.5684) and (kb|g.26006.CDS.6651)) or ((kb|g.26006.CDS.6651)) or ((kb|g.26006.CDS.5684)) | -
2 Formamido N1 5 phosphoribosylacetamidine cyclo ligase ADP forming | ATP + 5'-Phosphoribosylformylglycinamidine <-> ADP + Phosphate + H+ + AIR | cytosol_0 | 6.3.3.1 | ((kb|g.26006.CDS.2571)) or ((kb|g.26006.CDS.2571)) | -
Adenosine ribohydrolase | H2O + Adenosine <-> D-Ribose + Adenine | cytosol_0 | 3.2.2.1, 3.2.2.7, 3.2.2.8 | ((kb|g.26006.CDS.3415)) or ((kb|g.26006.CDS.5725)) | -
Xanthosine ribohydrolase | H2O + Xanthosine <-> D-Ribose + XAN | cytosol_0 | 3.2.2.1, 3.2.2.8 | kb|g.26006.CDS.3415 | -
Inosine ribohydrolase | H2O + Inosine <-> D-Ribose + HYXN | cytosol_0 | 3.2.2.1, 3.2.2.2, 3.2.2.8 | kb|g.26006.CDS.3415 | -
Guanosine ribohydrolase | H2O + Guanosine <-> D-Ribose + Guanine | cytosol_0 | 3.2.2.1, 3.2.2.8 | kb|g.26006.CDS.3415 | -
GMP diphosphate 5 phospho alpha D ribosyltransferase | PRPP + Guanine -> PPi + H+ + GMP | cytosol_0 | 2.4.2.22, 2.4.2.7, 2.4.2.8 | kb|g.26006.CDS.291 | -
Guanosine 3',5'-cyclic phosphate 5'-nucleotidohydrolase | H2O + cGMP <-> H+ + GMP | cytosol_0 | 3.1.4.17, 3.1.4.35 | kb|g.26006.CDS.5201 | -
ATP GMP phosphotransferase | ATP + H+ + GMP <-> ADP + GDP | cytosol_0 | 2.7.4.8 | ((kb|g.26006.CDS.3624)) or ((kb|g.26006.CDS.3624)) | -
Guanine aminohydrolase | H2O + H+ + Guanine -> NH3 + XAN | cytosol_0 | 3.5.4.3 | kb|g.26006.CDS.6635 | -
XMP:pyrophosphate phosphoribosyltransferase | PRPP + XAN -> PPi + H+ + XMP | cytosol_0 | 2.4.2.22, 2.4.2.8 | kb|g.26006.CDS.291 | -
Xanthosine-5'-phosphate:L-glutamine amido-ligase (AMP-forming) | H2O + ATP + L-Glutamine + XMP -> PPi + AMP + L-Glutamate + 3 H+ + GMP | cytosol_0 | 6.3.5.2 | kb|g.26006.CDS.5824 | -
IMP:NAD+ oxidoreductase | H2O + NAD + IMP <-> NADH + H+ + XMP | cytosol_0 | 1.1.1.205 | kb|g.26006.CDS.2574 or kb|g.26006.CDS.595 | -
AMP diphosphate phospho D ribosyltransferase | PRPP + Adenine -> PPi + AMP + H+ | cytosol_0 | 2.4.2.7, 2.4.2.8 | kb|g.26006.CDS.2373 | -
5 phosphoribosylamine diphosphate phospho alpha D ribosyltransferase glutamate amidating | H2O + L-Glutamine + PRPP -> PPi + L-Glutamate + H+ + 5-Phosphoribosylamine | cytosol_0 | 2.4.2.14 | ((kb|g.26006.CDS.6494)) or ((kb|g.26006.CDS.3907 or kb|g.26006.CDS.1725)) | -
5-Phospho-D-ribosylamine:glycine ligase (ADP-forming) | ATP + Glycine + 5-Phosphoribosylamine -> ADP + Phosphate + H+ + GAR | cytosol_0 | 6.3.4.13 | kb|g.26006.CDS.6361 | -
10 Formyltetrahydrofolate 5 phosphoribosylglycinamide formyltransferase | 10-Formyltetrahydrofolate + GAR <-> H+ + Tetrahydrofolate + N-Formyl-GAR | cytosol_0 | 2.1.2.2 | ((kb|g.26006.CDS.5535)) or ((kb|g.26006.CDS.5535)) | -
10 Formyltetrahydrofolate 5 phosphoribosyl 5 amino 4 imidazolecarboxamide formyltransferase | 10-Formyltetrahydrofolate + AICAR <-> Tetrahydrofolate + FAICAR | cytosol_0 | 2.1.2.3 | (kb|g.26006.CDS.5409) and (kb|g.26006.CDS.5409) | -
IMP 1,2-hydrolase (decyclizing) | H2O + IMP <-> FAICAR | cytosol_0 | 2.1.2.3, 3.5.4.10 | (kb|g.26006.CDS.5409) and (kb|g.26006.CDS.5409) | -
5 Phosphoribosylformylglycinamide L glutamine amido ligase ADP forming | H2O + ATP + L-Glutamine + N-Formyl-GAR -> ADP + Phosphate + L-Glutamate + H+ + 5'-Phosphoribosylformylglycinamidine | cytosol_0 | 6.3.5.3 | (kb|g.26006.CDS.4385) and (kb|g.26006.CDS.6931) and (kb|g.26006.CDS.4616) | -
ATP GDP phosphotransferase | ATP + GDP <-> ADP + GTP | cytosol_0 | 2.7.4.6 | kb|g.26006.CDS.1665 | -
IMP:L-aspartate ligase (GDP-forming) | GTP + L-Aspartate + IMP -> Phosphate + GDP + 2 H+ + Adenylosuccinate | cytosol_0 | 6.3.4.4 | kb|g.26006.CDS.6339 | -
N6 1 2 dicarboxyethylAMP AMP lyase fumarate forming | Adenylosuccinate <-> AMP + Fumarate | cytosol_0 | 4.3.2.2 | ((kb|g.26006.CDS.2375)) or ((kb|g.26006.CDS.2375)) | -
1 5 Phosphoribosyl 5 amino 4 N succinocarboxamide imidazole AMP lyase | SAICAR <-> H+ + Fumarate + AICAR | cytosol_0 | 4.3.2.2 | ((kb|g.26006.CDS.2375)) or ((kb|g.26006.CDS.2375)) | -
ATP:(d)GMP phosphotransferase | ATP + H+ + dGMP <-> ADP + dGDP | cytosol_0 | 2.7.4.12, 2.7.4.8 | ((kb|g.26006.CDS.3624)) or ((kb|g.26006.CDS.3624)) | -
ATP dGDP phosphotransferase | ATP + dGDP <-> ADP + dGTP | cytosol_0 | 2.7.4.6 | kb|g.26006.CDS.1665 | -
1 5 Phosphoribosyl 5 amino 4 carboxyimidazole L aspartate ligase ADP forming | ATP + L-Aspartate + 5'-Phosphoribosyl-4-carboxy-5-aminoimidazole -> ADP + Phosphate + H+ + SAICAR | cytosol_0 | 6.3.2.6 | ((kb|g.26006.CDS.5388)) or ((kb|g.26006.CDS.2571)) | -
ATP IDP phosphotransferase | ATP + IDP <-> ADP + ITP | cytosol_0 | 2.7.4.6 | kb|g.26006.CDS.1665 | -
ADPribose ribophosphohydrolase | H2O + ADPribose -> AMP + 2 H+ + ribose-5-phosphate | cytosol_0 | 3.6.1.-, 3.6.1.13, 3.6.1.21 | kb|g.26006.CDS.3911 or kb|g.26006.CDS.5107 or kb|g.26006.CDS.6328 or kb|g.26006.CDS.7470 | -
ATP:sulfate adenylyltransferase | ATP + Sulfate <-> PPi + APS | cytosol_0 | 2.7.7.4 | kb|g.26006.CDS.4354 | -
ATP:adenylylsulfate 3'-phosphotransferase | ATP + APS <-> ADP + 3-phosphoadenylylsulfate + H+ | cytosol_0 | 2.7.1.25 | kb|g.26006.CDS.638 | -
ATP GTP 3 diphosphotransferase | ATP + GTP <-> AMP + 2 H+ + Guanosine 5'-triphosphate,3'-diphosphate | cytosol_0 | 2.7.6.5 | kb|g.26006.CDS.6794 | -
ATP diphosphate lyase cyclizing 3 5 cyclic AMP forming | ATP -> PPi + H+ + cAMP | cytosol_0 | 4.6.1.1 | ((kb|g.26006.CDS.2961 or kb|g.26006.CDS.4241 or kb|g.26006.CDS.1407 or kb|g.26006.CDS.5115 or kb|g.26006.CDS.1297 or kb|g.26006.CDS.2418 or kb|g.26006.CDS.6063 or kb|g.26006.CDS.133 or kb|g.26006.CDS.1186 or kb|g.26006.CDS.5240 or kb|g.26006.CDS.1988 or kb|g.26006.CDS.5049 or kb|g.26006.CDS.7381 or kb|g.26006.CDS.6478 or kb|g.26006.CDS.5411 or kb|g.26006.CDS.7661 or kb|g.26006.CDS.4023 or kb|g.26006.CDS.4952 or kb|g.26006.CDS.2740 or kb|g.26006.CDS.7536 or kb|g.26006.CDS.868 or kb|g.26006.CDS.4156 or kb|g.26006.CDS.6936 or kb|g.26006.CDS.6140 or kb|g.26006.CDS.448 or kb|g.26006.CDS.2008 or kb|g.26006.CDS.1894 or kb|g.26006.CDS.6189 or kb|g.26006.CDS.1583 or kb|g.26006.CDS.4806 or kb|g.26006.CDS.7836 or kb|g.26006.CDS.4333 or kb|g.26006.CDS.2693 or kb|g.26006.CDS.1694 or kb|g.26006.CDS.4893 or kb|g.26006.CDS.4007 or kb|g.26006.CDS.6043 or kb|g.26006.CDS.4154 or kb|g.26006.CDS.5425)) or ((kb|g.26006.CDS.1186 or kb|g.26006.CDS.5049 or kb|g.26006.CDS.1988 or kb|g.26006.CDS.7381 or kb|g.26006.CDS.5240 or kb|g.26006.CDS.4023 or kb|g.26006.CDS.5411 or kb|g.26006.CDS.6478 or kb|g.26006.CDS.7661 or kb|g.26006.CDS.4952 or kb|g.26006.CDS.2740 or kb|g.26006.CDS.1407 or kb|g.26006.CDS.4241 or kb|g.26006.CDS.2961 or kb|g.26006.CDS.133 or kb|g.26006.CDS.6063 or kb|g.26006.CDS.2418 or kb|g.26006.CDS.1297 or kb|g.26006.CDS.5115 or kb|g.26006.CDS.2693 or kb|g.26006.CDS.1694 or kb|g.26006.CDS.4333 or kb|g.26006.CDS.7836 or kb|g.26006.CDS.4154 or kb|g.26006.CDS.6043 or kb|g.26006.CDS.4893 or kb|g.26006.CDS.4007 or kb|g.26006.CDS.5425 or kb|g.26006.CDS.6936 or kb|g.26006.CDS.6140 or kb|g.26006.CDS.4156 or kb|g.26006.CDS.868 or kb|g.26006.CDS.7536 or kb|g.26006.CDS.2008 or kb|g.26006.CDS.448 or kb|g.26006.CDS.1894 or kb|g.26006.CDS.4806 or kb|g.26006.CDS.1583 or kb|g.26006.CDS.6189)) | -
Adenosine 3',5'-phosphate 5'-nucleotidohydrolase | H2O + cAMP <-> AMP + H+ | cytosol_0 | 3.1.4.17, 3.1.4.53 | kb|g.26006.CDS.5201 | -
Urea amidohydrolase | H2O + 2 H+ + Urea -> CO2 + 2 NH3 | cytosol_0 | 3.5.1.5 | ((kb|g.26006.CDS.7801) and (kb|g.26006.CDS.7345) and (kb|g.26006.CDS.7393)) or ((kb|g.26006.CDS.4646 or kb|g.26006.CDS.4660) and (kb|g.26006.CDS.4784) and (kb|g.26006.CDS.7368) and (kb|g.26006.CDS.4518)) | -
ATP dAMP phosphotransferase | ATP + H+ + dAMP <-> ADP + dADP | cytosol_0 | 2.7.4.11, 2.7.4.3 | kb|g.26006.CDS.6092 or kb|g.26006.CDS.6804 | -
ATP dADP phosphotransferase | ATP + dADP <-> ADP + dATP | cytosol_0 | 2.7.4.6 | kb|g.26006.CDS.1665 | -
ATP:adenosine 5'-phosphotransferase | ATP + Adenosine <-> ADP + AMP + H+ | cytosol_0 | 2.7.1.20, 2.7.1.74 | kb|g.26006.CDS.5527 | -
5-Hydroxyisourate amidohydrolase | H2O + 5-Hydroxyisourate -> H+ + 5-Hydroxy-2-oxo-4-ureido-2,5-dihydro-1H-imidazole-5-carboxylate | cytosol_0 | 3.5.2.17 | kb|g.26006.CDS.468 or kb|g.26006.CDS.850 | -
rxn04457 | 5-Hydroxy-2-oxo-4-ureido-2,5-dihydro-1H-imidazole-5-carboxylate -> CO2 + (R)-Allantoin | cytosol_0 | - | unknown gene | -
Deoxyadenosine aminohydrolase | H2O + H+ + Deoxyadenosine -> NH3 + Deoxyinosine | cytosol_0 | 3.5.4.4 | kb|g.26006.CDS.6635 | -
Adenosine aminohydrolase | H2O + H+ + Adenosine -> NH3 + Inosine | cytosol_0 | 3.5.4.4 | kb|g.26006.CDS.6635 | -
2 Deoxyguanosine 5 triphosphate oxydized thioredoxin 2 oxidoreductase | GTP + trdrd -> trdox + H2O + dGTP | cytosol_0 | 1.17.4.2 | unknown gene | -
2 Deoxyadenosine 5 triphosphate oxydized thioredoxin 2 oxidoreductase | ATP + trdrd -> trdox + dATP + H2O | cytosol_0 | 1.17.4.2 | unknown gene | -